A KEGG organism pathway
Organism: Orientia tsutsugamushi Ikeda (Prokaryotes > Bacteria > Alphaproteobacteria > Orientia)
Genes are placed on KEGG's reference pathway by orthology. The organism may not use every step.

Reactions
D-Alanine => D-Alanyl-D-alanine. ATP + 2 D-Alanine <=> ADP + Orthophosphate + D-Alanyl-D-alanine (R01150, EC 6.3.2.4). Catalysed by D-alanine-D-alanine ligase: ddl (OTT_0949).
D-Glutamate => UDP-N-acetylmuramoyl-L-alanyl-D-glutamate. ATP + UDP-N-acetylmuramoyl-L-alanine + D-Glutamate <=> ADP + Orthophosphate + UDP-N-acetylmuramoyl-L-alanyl-D-glutamate (R02783, EC 6.3.2.9). Catalysed by UDP-N-acetylmuramoylalanine--D-glutamate ligase: murD (OTT_0673).

The pathway described above: D-Amino acid metabolism - Orientia tsutsugamushi Ikeda
KEGG pathway ott00470
Class: Metabolism > Metabolism of other amino acids
